Model Exported from COBRA Toolbox (hongzhonglu/yeast_GEM_multi_omics_analysis): Riboflavin metabolism
Organism: Saccharomyces cerevisiae S288C
12 reactions and 9 genes.

reaction | equation | compartment | EC | gene rule | PMID
r_0038: 3,4-dihydroxy-2-butanone-4-phosphate synthase | D-ribulose 5-phosphate -> 2-hydroxy-3-oxobutyl phosphate + formate + H+ | cytoplasm | - | RIB3 [YDR487C] | -
r_0967: riboflavin synthase | 2-hydroxy-3-oxobutyl phosphate + 5-amino-6-(D-ribitylamino)uracil -> 6,7-dimethyl-8-(1-D-ribityl)lumazine + H+ + 2 H2O + phosphate | cytoplasm | - | RIB4 [YOL143C] | -
r_0968: riboflavin synthase | 2 6,7-dimethyl-8-(1-D-ribityl)lumazine + H+ -> 5-amino-6-(D-ribitylamino)uracil + riboflavin | cytoplasm | - | RIB5 [YBR256C] | -
r_0965: riboflavin kinase | ATP + riboflavin -> ADP + FMN + H+ | cytoplasm | - | FMN1 [YDR236C] | -
r_0440: FMN adenylyltransferase | ATP + FMN + H+ -> diphosphate + FAD | cytoplasm | - | FAD1 [YDL045C] | -
r_4216: riboflavin-5-phosphate phosphohydrolase | FMN + H2O <-> phosphate + riboflavin | cytoplasm | - | DIA3 [YDL024C] | -
r_0525: GTP cyclohydrolase II | GTP + 3 H2O -> 2,5-diamino-4-hydroxy-6-(5-phosphoribosylamino)pyrimidine + diphosphate + formate + 2 H+ | cytoplasm | - | RIB1 [YBL033C] | -
r_0015: 2,5-diamino-6-ribosylamino-4(3H)-pyrimidinone 5'-phosphate reductase (NADPH) | 2,5-diamino-4-hydroxy-6-(5-phosphoribosylamino)pyrimidine + H+ + NADPH -> 2,5-diamino-6-(5-phosphono)ribitylamino-4(3H)-pyrimidinone + NADP(+) | cytoplasm | - | RIB7 [YBR153W] | -
r_0014: 2,5-diamino-6-ribitylamino-4(3H)-pyrimidinone 5'-phosphate deaminase | 2,5-diamino-6-(5-phosphono)ribitylamino-4(3H)-pyrimidinone + H+ + H2O -> 5-amino-6-(5-phosphoribitylamino)uracil + ammonium | cytoplasm | - | RIB2 [YOL066C] | -
r_2030: pyrimidine phosphatase | 5-amino-6-(5-phosphoribitylamino)uracil + H2O -> 5-amino-6-(D-ribitylamino)uracil + phosphate | cytoplasm | - | - | -
r_0966: riboflavin kinase | ATP + riboflavin -> ADP + FMN + H+ | cytoplasm | - | FMN1 [YDR236C] | -
r_1790: FMN adenylyltransferase | ATP + FMN + H+ -> diphosphate + FAD | cytoplasm | - | FAD1 [YDL045C] | -